One subsystem of Gut microbiome atlas model msp_0361, a genome-scale metabolic model of Firmicutes bacterium CAG:170 (metagenomic species pangenome msp_0361): 18 reactions.
The model file names no subsystems; reactions are grouped by the subsystem or pathway that their identifiers have in BiGG, VMH, KEGG or MetaCyc, so a group may be only a fragment of its pathway.

1. L-Tyrosine:tRNA(Tyr) ligase (AMP-forming), EC 6.1.1.1
   ATP + H+ + L-Tyrosine + tRNA(Tyr) → PPi + AMP + L-Tyrosyl-tRNA(Tyr)  (cytosol)

2. L-Alanine:tRNA(Ala) ligase (AMP-forming), EC 6.1.1.7
   ATP + L-Alanine + H+ + tRNA(Ala) → PPi + AMP + L-Alanyl-tRNA  (cytosol)

3. L-Arginine:tRNA(Arg) ligase (AMP-forming), EC 6.1.1.19
   ATP + L-Arginine + H+ + tRNA(Arg) → PPi + AMP + L-Arginyl-tRNA  (cytosol)

4. L-Asparagine:tRNA(Asn) ligase (AMP-forming), EC 6.1.1.22
   ATP + H+ + L-Asparagine + tRNA(Asn) → PPi + AMP + Asn-tRNA(Asn)  (cytosol)

5. L-Cysteine:tRNA(Cys) ligase (AMP-forming), EC 6.1.1.16
   ATP + H+ + L-Cysteine + tRNA(Cys) → PPi + AMP + L-Cysteinyl-tRNA(Cys)  (cytosol)

6. L-Glutamine:tRNA(Gln) ligase (AMP-forming), EC 6.1.1.18
   ATP + L-Glutamine + H+ + tRNA(Gln) → PPi + AMP + Gln-tRNA(Gln)  (cytosol)

7. Glycine:tRNA(Gly) ligase (AMP-forming), EC 6.1.1.14
   ATP + Glycine + H+ + tRNA(Gly) → PPi + AMP + Glycyl-tRNA(Gly)  (cytosol)

8. L-Histidine:tRNA(His) ligase (AMP-forming), EC 6.1.1.21
   ATP + H+ + L-Histidine + tRNA(His) → PPi + AMP + L-Histidyl-tRNA(His)  (cytosol)

9. L-Isoleucine:tRNA(Ile) ligase (AMP-forming), EC 6.1.1.5
   ATP + H+ + L-Isoleucine + tRNA(Ile) → PPi + AMP + L-Isoleucyl-tRNA(Ile)  (cytosol)

10. L-Leucine:tRNA(Leu) ligase (AMP-forming), EC 6.1.1.4
   ATP + H+ + L-Leucine + tRNA(Leu) → PPi + AMP + L-Leucyl-tRNA  (cytosol)

11. L-Methionine:tRNAMet ligase (AMP-forming), EC 6.1.1.10
   ATP + L-Methionine + H+ + tRNA(Met) → PPi + AMP + L-Methionyl-tRNA  (cytosol)

12. L-Phenylalanine:tRNA(Ala) ligase (AMP-forming), EC 6.1.1.20
   ATP + L-Phenylalanine + H+ + tRNA(Phe) → PPi + AMP + L-Phenylalanyl-tRNA(Phe)  (cytosol)

13. L-Proline:tRNA(Pro) ligase (AMP-forming), EC 6.1.1.15
   ATP + H+ + L-Proline + tRNA(Pro) → PPi + AMP + L-Prolyl-tRNA(Pro)  (cytosol)

14. L-Serine:tRNA(Ser) ligase (AMP-forming), EC 6.1.1.11
   ATP + L-Serine + tRNA(Ser) → PPi + AMP + L-Seryl-tRNA(Ser)  (cytosol)

15. L-Threonine:tRNA(Thr) ligase (AMP-forming), EC 6.1.1.3
   ATP + L-Threonine + tRNA(Thr) → PPi + AMP + L-Threonyl-tRNA(Thr)  (cytosol)

16. L-Tryptophan -tRNA(Trp) ligase (AMP-forming), EC 6.1.1.2
   ATP + L-Tryptophan + H+ + tRNA(Trp) → PPi + AMP + L-Tryptophanyl-tRNA(Trp)  (cytosol)

17. L-Valine:tRNAVal ligase (AMP-forming), EC 6.1.1.9
   ATP + H+ + L-Valine + tRNA(Val) → PPi + AMP + L-Valyl-tRNA(Val)  (cytosol)

18. L-Aspartate:tRNA(Asp) ligase (AMP-forming), EC 6.1.1.12, 6.1.1.23
   ATP + L-Aspartate + H+ + tRNA(Asp) → PPi + AMP + L-Aspartyl-tRNA(Asp)  (cytosol)

Subsystem: Aminoacyl-tRNA biosynthesis